SRR9205578.asm1 (Gibbons-Lab/2021_microbiome_course_data): Inositol phosphate metabolism
Organism: an organism or community that the file does not name
3 reactions and 1 gene.
The model file names no subsystems; reactions are grouped by the subsystem or pathway that their identifiers have in BiGG, VMH, KEGG or MetaCyc, so a group may be only a fragment of its pathway.

reaction | equation | compartment | EC | gene rule | PMID
MI1PS: Myo Inositol 1 phosphate synthase | D-Glucose 6-phosphate => 1D-myo-Inositol 1-phosphate | cytosol | 5.5.1.4 | - | -
MI3PS: 1D-myo-inositol-3-phosphate lyase (isomerizing) | D-Glucose 6-phosphate <=> 1D-myo-Inositol 3-phosphate | cytosol | 5.5.1.4 | - | -
MI3PP: 1D-myo-Inositol 3-phosphate phosphohydrolase | H2O + 1D-myo-Inositol 3-phosphate => Myo-Inositol + Phosphate | cytosol | 3.1.3.25 | k141_7_43 | -